Cell wall biosynthesis in Helicobacter pylori B45
Subsystem of AGORA2 Helicobacter pylori B45, a genome-scale metabolic model of Helicobacter pylori B45, version 2.01. It holds 32 reactions and 15 genes.
Reactions are grouped by the subsystem they have in other AGORA2 strains.

1. glucosamine-1-phosphate N-acetyltransferase (G1PACT), EC 2.3.1.157
   Acetyl-CoA + D-Glucosamine 1-phosphate -> N-Acetyl-D-glucosamine 1-phosphate + CoA + H+  (cytoplasm)
   Genes: 999629.3.25_5_4.peg

2. glutamine synthetase (uaaAgld) (GLNSP1), EC 6.3.1.2
   ATP + Ammonium + Undecaprenyl-diphospho-N-acetylmuramoyl-(N-acetylglucosamine)-L-alanyl-D-glutamyl-L-lysyl-D-alanyl-D-alanine -> ADP + H+ + phosphate + Undecaprenyl-diphospho-N-acetylmuramoyl-(N-acetylglucosamine)-L-alanyl-D-glutaminyl-L-lysyl-D-alanyl-D-alanine  (cytoplasm)
   Genes: HPB45_RS01755

3. Hexadecanoyl(palmitoyl)-glycerol-3-phosphate O-acyltransferase (HDG3PACT)
   Glycerol 3-phosphate + fa6coa,Iso-C16:0 CoA Isohexadecanoyl-CoA <-> 1-hexadecanoyl-sn-glycerol 3-phosphate + CoA  (cytoplasm)
   Genes: HPB45_RS02470 and HPB45_RS01450

4. phosphoglucosamine mutase (PGAMT), EC 5.4.2.10
   D-Glucosamine 1-phosphate <-> D-Glucosamine 6-phosphate  (cytoplasm)
   Genes: 999629.3.1276_3.peg or 999629.3.381_3.peg

5. Stearoyl-glycerol-3-phosphate O-acyltransferase (SGAT)
   Glycerol 3-phosphate + Stearoyl-CoA (n-C18:0CoA) -> 1-octadecanoyl-sn-glycerol 3-phosphate + CoA  (cytoplasm)
   Genes: HPB45_RS01450 and HPB45_RS02470

6. Tetradecanoyl-CoA(myristoyl)-glycerol-3-phosphate O-acyltransferase (TDG3PACT)
   Glycerol 3-phosphate + Tetradecanoyl-CoA (n-C14:0CoA) <-> 1-tetradecanoyl-sn-glycerol 3-phosphate + CoA  (cytoplasm)
   Genes: HPB45_RS01450 and HPB45_RS02470

7. DTDP-4-Dehydrorhamnose 3, 5-Epimerase (TDPDRE), EC 5.1.3.13
   dTDP-4-dehydro-6-deoxy-alpha-D-glucose(2-) -> dTDP-4-dehydro-6-deoxy-L-mannose(2-)  (cytoplasm)

8. myristoyl-lipoteichoic acid synthesis (n=24), linked, N-acetylglucosamine substituted (TECA5S140), EC 2.7.8.-
   Myristoyllipoteichoic acid (n=24), linked, unsubstituted + 24 UDP-N-acetyl-alpha-D-glucosamine(2-) <-> 24 H+ + Myristoyllipoteichoic acid (n=24), linked, N-acetyl-D-glucosamine + 24 UDP  (cytoplasm)
   Genes: HPB45_RS07815

9. palmitoyl-lipoteichoic acid synthesis (n=24), linked, N-acetylglucosamine substituted (TECA5S160), EC 2.7.8.-
   Palmitoyllipoteichoic acid (n=24), linked, unsubstituted + 24 UDP-N-acetyl-alpha-D-glucosamine(2-) <-> 24 H+ + Palmitoyllipoteichoic acid (n=24), linked, N-acetyl-D-glucosamine + 24 UDP  (cytoplasm)
   Genes: HPB45_RS07815

10. stearoyl-lipoteichoic acid synthesis (n=24), linked, N-acetylglucosamine substituted (TECA5S180), EC 2.7.8.-
   Stearoyllipoteichoic acid (n=24), linked, unsubstituted + 24 UDP-N-acetyl-alpha-D-glucosamine(2-) <-> 24 H+ + Stearoyllipoteichoic acid (n=24), linked, N-acetyl-D-glucosamine + 24 UDP  (cytoplasm)
   Genes: HPB45_RS07815

11. anteisopentadecanoyl-lipoteichoic acid synthesis (n=24), linked, N-acetylglucosamine substituted (TECA5SAI15), EC 2.7.8.-
   Anteisopentadecanoyllipoteichoic acid (n=24), linked, unsubstituted + 24 UDP-N-acetyl-alpha-D-glucosamine(2-) <-> Anteisopentadecanoyllipoteichoic acid (n=24), linked, N-acetyl-D-glucosamine + 24 H+ + 24 UDP  (cytoplasm)
   Genes: HPB45_RS07815

12. anteisoheptadecanoyl-lipoteichoic acid synthesis (n=24), linked, N-acetylglucosamine substituted (TECA5SAI17), EC 2.7.8.-
   Anteisoheptadecanoyllipoteichoic acid (n=24), linked, unsubstituted + 24 UDP-N-acetyl-alpha-D-glucosamine(2-) <-> Anteisoheptadecanoyllipoteichoic acid (n=24), linked, N-acetyl-D-glucosamine + 24 H+ + 24 UDP  (cytoplasm)
   Genes: HPB45_RS07815

13. isotetradecanoyl-lipoteichoic acid synthesis (n=24), linked, N-acetylglucosamine substituted (TECA5SI14), EC 2.7.8.-
   Isotetradecanoyllipoteichoic acid (n=24), linked, unsubstituted + 24 UDP-N-acetyl-alpha-D-glucosamine(2-) <-> 24 H+ + Isotetradecanoyllipoteichoic acid (n=24), linked, N-acetyl-D-glucosamine + 24 UDP  (cytoplasm)
   Genes: HPB45_RS07815

14. isopentadecanoyl-lipoteichoic acid synthesis (n=24), linked, N-acetylglucosamine substituted (TECA5SI15), EC 2.7.8.-
   Isopentadecanoyllipoteichoic acid (n=24), linked, unsubstituted + 24 UDP-N-acetyl-alpha-D-glucosamine(2-) <-> 24 H+ + Isopentadecanoyllipoteichoic acid (n=24), linked, N-acetyl-D-glucosamine + 24 UDP  (cytoplasm)
   Genes: HPB45_RS07815

15. isohexadecanoyl-lipoteichoic acid synthesis (n=24), linked, N-acetylglucosamine substituted (TECA5SI16), EC 2.7.8.-
   Isohexadecanoyllipoteichoic acid (n=24), linked, unsubstituted + 24 UDP-N-acetyl-alpha-D-glucosamine(2-) <-> 24 H+ + Isohexadecanoyllipoteichoic acid (n=24), linked, N-acetyl-D-glucosamine + 24 UDP  (cytoplasm)
   Genes: HPB45_RS07815

16. isoheptadecanoyl-lipoteichoic acid synthesis (n=24), linked, N-acetylglucosamine substituted (TECA5SI17), EC 2.7.8.-
   Isoheptadecanoyllipoteichoic acid (n=24), linked, unsubstituted + 24 UDP-N-acetyl-alpha-D-glucosamine(2-) <-> 24 H+ + Isoheptadecanoyllipoteichoic acid (n=24), linked, N-acetyl-D-glucosamine + 24 UDP  (cytoplasm)
   Genes: HPB45_RS07815

17. UDP-N-acetylenolpyruvoylglucosamine reductase (UAPGR), EC 1.1.1.158
   H+ + NADPH + UDP-N-acetyl-3-O-(1-carboxyvinyl)-D-glucosamine -> NADP+ + UDP-N-acetylmuramate  (cytoplasm)
   Genes: HPB45_RS08045

18. UDP-N-acetylmuramoyl-L-alanine synthetase (UAMAS), EC 6.3.2.8
   L-alanine + ATP + UDP-N-acetylmuramate -> ADP + H+ + phosphate + UDP-N-acetylmuramoyl-L-alanine  (cytoplasm)

19. UDP-N-acetylmuramoyl-L-alanyl-D-glutamate synthetase (UAMAGS), EC 6.3.2.9
   ATP + D-Glutamate + UDP-N-acetylmuramoyl-L-alanine -> ADP + H+ + phosphate + UDP-N-acetylmuramoyl-L-alanyl-D-glutamate  (cytoplasm)
   Genes: HPB45_RS00985

20. UDP-N-acetylmuramoyl-L-alanyl-D-glutamyl-meso-2,6-diaminopimelate synthetase (UAAGDS), EC 6.3.2.13
   meso-2,6-Diaminoheptanedioate + ATP + UDP-N-acetylmuramoyl-L-alanyl-D-glutamate -> ADP + H+ + phosphate + UDP-N-acetylmuramoyl-L-alanyl-D-gamma-glutamyl-meso-2,6-diaminopimelate  (cytoplasm)
   Genes: HPB45_RS01530

21. UDP-N-acetylmuramoyl-L-alanyl-D-glutamyl-meso-2,6-diaminopimeloyl-D-alanyl-D-alanine synthetase (UGMDDS), EC 6.3.2.15
   D-Alanyl-D-alanine + ATP + UDP-N-acetylmuramoyl-L-alanyl-D-gamma-glutamyl-meso-2,6-diaminopimelate -> ADP + H+ + phosphate + UDP-N-acetylmuramoyl-L-alanyl-D-glutamyl-meso-2,6-diaminopimeloyl-D-alanyl-D-alanine  (cytoplasm)

22. phospho-N-acetylmuramoyl-pentapeptide-transferase (meso-2,6-diaminopimelate) (PAPPT3), EC 2.7.8.13
   Undecaprenyl phosphate + UDP-N-acetylmuramoyl-L-alanyl-D-glutamyl-meso-2,6-diaminopimeloyl-D-alanyl-D-alanine -> Undecaprenyl-diphospho-N-acetylmuramoyl-L-alanyl-D-glutamyl-meso-2,6-diaminopimeloyl-D-alanyl-D-alanine + UMP  (cytoplasm)
   Genes: HPB45_RS00980

23. UDP-N-acetylglucosamine-N-acetylmuramyl-(pentapeptide)pyrophosphoryl-undecaprenol N-acetylglucosamine transferase (UAGPT3), EC 2.4.1.227
   UDP-N-acetyl-alpha-D-glucosamine(2-) + Undecaprenyl-diphospho-N-acetylmuramoyl-L-alanyl-D-glutamyl-meso-2,6-diaminopimeloyl-D-alanyl-D-alanine -> H+ + Undecaprenyl-diphospho-N-acetylmuramoyl-(N-acetylglucosamine)-L-ala-D-glu-meso-2,6-diaminopimeloyl-D-ala-D-ala + UDP  (cytoplasm)
   Genes: HPB45_RS01260

24. glutamine synthetase (uaagmda) (GLNSP3), EC 6.3.1.2
   ATP + Ammonium + Undecaprenyl-diphospho-N-acetylmuramoyl-(N-acetylglucosamine)-L-ala-D-glu-meso-2,6-diaminopimeloyl-D-ala-D-ala -> ADP + H+ + phosphate + Undecaprenyl-diphospho-N-acetylmuramoyl-(N-acetylglucosamine)-L-alanyl-D-glutaminyl-meso-2,6-diaminopimeloyl-D-alanyl-D-alanine  (cytoplasm)
   Genes: HPB45_RS01755

25. Peptidoglycan subunit synthesis (PEPGLY)
   Peptidoglycan polymer (n-1 subunits) + H+ + Undecaprenyl-diphospho-N-acetylmuramoyl-(N-acetylglucosamine)-L-ala-D-glu-meso-2,6-diaminopimeloyl-D-ala-D-ala -> Peptidoglycan polymer (n subunits) + CO2 + Undecaprenyl diphosphate  (cytoplasm)
   Genes: HPB45_RS05180

26. undecaprenyl-diphosphatase (UDCPDP), EC 3.6.1.27
   H2O + Undecaprenyl diphosphate -> H+ + phosphate + Undecaprenyl phosphate  (cytoplasm)

27. UDP-N-acetylglucosamine:undecaprenylphosphate N-acetylglucosamine -1-phosphate transferase (ACGAMT), EC 2.7.8.33
   UDP-N-acetyl-alpha-D-glucosamine(2-) + Undecaprenyl phosphate -> UMP + Undecaprenyl diphospho N-acetyl-glucosamine  (cytoplasm)
   Genes: HPB45_RS07815

28. phospho-N-acetylmuramoyl-pentapeptide-transferase (gamma-glutamate) (PAPPT2), EC 2.7.8.13
   UDP-N-acetylmuramoyl-L-alanyl-gamma-D-glutamyl-L-lysyl-D-alanyl-D-alanine + Undecaprenyl phosphate -> Undecaprenyl-diphospho-N-acetylmuramoyl-L-alanyl-gamma-D-glutamyl-L-lysyl-D-alanyl-D-alanine + UMP  (cytoplasm)
   Genes: HPB45_RS00980

29. UDP-N-acetylglucosamine-N-acetylmuramyl-(pentapeptide)pyrophosphoryl-undecaprenol N-acetylglucosamine transferase (UAGPT2), EC 2.4.1.227
   Undecaprenyl-diphospho-N-acetylmuramoyl-L-alanyl-gamma-D-glutamyl-L-lysyl-D-alanyl-D-alanine + UDP-N-acetyl-alpha-D-glucosamine(2-) -> H+ + Undecaprenyl-diphospho-N-acetylmuramoyl-(N-acetylglucosamine)-L-alanyl-gamma-D-glutamyl-L-lysyl-D-alanyl-D-alanine + UDP  (cytoplasm)
   Genes: HPB45_RS01260

30. glutamine synthetase (uaaGgla) (GLNSP2), EC 6.3.1.2
   ATP + Ammonium + Undecaprenyl-diphospho-N-acetylmuramoyl-(N-acetylglucosamine)-L-alanyl-gamma-D-glutamyl-L-lysyl-D-alanyl-D-alanine -> ADP + H+ + phosphate + Undecaprenyl-diphospho-N-acetylmuramoyl-(N-acetylglucosamine)-L-alanyl-D-isoglutaminyl-L-lysyl-D-alanyl-D-alanine  (cytoplasm)
   Genes: HPB45_RS01755

31. Undecaprenyl diphosphate synthase (UDCPDPS), EC 2.5.1.31
   Farnesyl diphosphate + 8 Isopentenyl diphosphate -> 8 Diphosphate + Undecaprenyl diphosphate  (cytoplasm)
   Genes: HPB45_RS03905

32. URFGTT, EC 2.1.1.-
   2-Octaprenyl-6-methoxy-1,4-benzoquinone + S-Adenosyl-L-methionine -> 2-Octaprenyl-3-methyl-6-methoxy-1,4-benzoquinone + S-Adenosyl-L-homocysteine + H+  (cytoplasm)
   Genes: 999629.3.325_13.peg

Genes: HPB45_RS07815, 999629.3.25_5_4.peg, HPB45_RS01755, HPB45_RS02470, HPB45_RS01450, HPB45_RS00980, HPB45_RS05180, 999629.3.1276_3.peg, 999629.3.381_3.peg, HPB45_RS01530, HPB45_RS01260, HPB45_RS00985, HPB45_RS08045, HPB45_RS03905, 999629.3.325_13.peg